Pathway: Sulfur relay system - Brevundimonas sp. DS20
KEGG pathway brd04122
Organism: Brevundimonas sp. DS20 (Prokaryotes > Bacteria > Alphaproteobacteria > Brevundimonas)
Projected from a reference pathway through KEGG orthologs, so not all of it need apply to this organism.
Class: Genetic Information Processing > Folding, sorting and degradation

Interactions and regulation (reference wiring, genes placed by orthology):
- JL11_10450 [iscS] activates sseA.
- JL11_10450 [iscS] activates JL11_12305 [tusA].
- JL11_10450 [iscS] activates JL11_04180 [moeB].

Genes:
- JL11_10450: aminotransferase [K04487; EC 2.8.1.7]
- sseA (JL11_11515): 3-mercaptopyruvate sulfurtransferase [K01011; EC 2.8.1.1, 2.8.1.2]
- JL11_12305: SirA family protein [K04085; EC 2.8.1.-]
- JL11_08080: tRNA-specific 2-thiouridylase [K00566; EC 2.8.1.13]
- JL11_04180: molybdopterin biosynthesis protein MoeB [K21029; EC 2.7.7.80]
- JL11_08960: thiamine biosynthesis protein ThiS [K03154]
